AGORA2 Staphylococcus aureus M0719: Reactions with no subsystem
Organism: Staphylococcus aureus M0719
15 reactions and 20 genes.

reaction | equation | compartment | EC | gene rule | PMID
ATP synthase (four protons for one ATP) | ADP [cytosol] + 4 H+ [extracellular space] + phosphate [cytosol] → ATP [cytosol] + H2O [cytosol] + 3 H+ [cytosol] | several | 3.6.3.14 | U3A_RS04425 and U3A_RS04415 and U3A_RS04405 and U3A_RS04420 and unknown genes and U3A_RS04410 | -
cytochrome oxidase bd (ubiquinol-8: 2 protons) | 2 H+ [cytosol] + 0.5 O2 [cytosol] + Ubiquinol-8 [cytosol] → H2O [cytosol] + 2 H+ [extracellular space] + Ubiquinone-8 [cytosol] | several | 1.10.3.14 | 1158694.3.1670.peg or 1158694.3.1671.peg | -
hydrogenase (ubiquinone-8: 2 protons) | Hydrogen [cytosol] + 2 H+ [cytosol] + Ubiquinone-8 [cytosol] → 2 H+ [extracellular space] + Ubiquinol-8 [cytosol] | several | 1.12.99.6 | unknown genes and U3A_RS12630 and unknown genes | -
NADH dehydrogenase (ubiquinone-8 ) | H+ + NADH + Ubiquinone-8 → NAD+ + Ubiquinol-8 | cytosol | 1.6.5.3 | (U3A_RS11925 or U3A_RS11910) or U3A_RS09520 | -
Nitrate reductase (Ubiquinol-8) | 2 H+ [cytosol] + Nitrate [cytosol] + Ubiquinol-8 [cytosol] → H2O [cytosol] + 2 H+ [extracellular space] + Nitrite [cytosol] + Ubiquinone-8 [cytosol] | several | 1.7.99.4 | 1158694.3.329_3.peg or 1158694.3.330_4.peg or 1158694.3.331_2.peg or 1158694.3.332_1.peg | -
nitrite Reductase (NADH) | 5 H+ + 3 NADH + Nitrite → 2 H2O + 3 NAD+ + Ammonium | cytosol | 1.7.1.15 | 1158694.3.335_49.peg | -
Nitrite reductase (NADP) | 5 H+ + 3 NADPH + Nitrite → 2 H2O + 3 NADP+ + Ammonium | cytosol | 1.7.1.4 | 1158694.3.335_49.peg | -
Cytochrome oxidase, proton pump (Menaquinol) | 4 H+ [cytosol] + Menaquinol 8 [cytosol] + 0.5 O2 [cytosol] → H2O [cytosol] + 4 H+ [extracellular space] + Menaquinone 8 [cytosol] | several | 1.10.3.12 | 1158694.3.1642_10.peg or 1158694.3.1643_9.peg or 1158694.3.1644_11.peg or 1158694.3.1645_12.peg | -
NADH dehydrogenase (menaquinone-8 & 0 protons) | H+ + Menaquinone 8 + NADH → Menaquinol 8 + NAD+ | cytosol | 1.6.5.3 | (U3A_RS11910 or U3A_RS11925) or U3A_RS09520 | -
cytochrome oxidase bd (menaquinol-8: 2 protons) | 2 H+ [cytosol] + Menaquinol 8 [cytosol] + 0.5 O2 [cytosol] → H2O [cytosol] + 2 H+ [extracellular space] + Menaquinone 8 [cytosol] | several | 1.10.3.12 | 1158694.3.1670.peg or 1158694.3.1671.peg | -
bio1 | 0.0079397 10-Formyltetrahydrofolate + 0.0079397 2-Demethylmenaquinone 8 + 0.0079397 5-Methyltetrahydrofolate + 0.0079397 acyl carrier protein + 0.0018061 Peptidoglycan polymer (n subunits) + 0.0079397 Adenosylcobalamin + 0.0018061 Anteisoheptadecanoyllipoteichoic acid (n=24), linked, unsubstituted + 0.0018061 Anteisoheptadecanoyllipoteichoic acid (n=24), linked, N-acetyl-D-glucosamine + 0.0018061 Anteisoheptadecanoyllipoteichoic acid (n=24), linked, D-alanine substituted + 0.0018061 Anteisoheptadecanoyllipoteichoic acid (n=24), linked, glucose substituted + 0.26756 L-alanine + 0.0079397 S-Adenosyl-L-methionine + 0.1934 L-arginine + 0.14833 L-asparagine + 0.14833 L-aspartate + 41.2914 ATP + 0.0079397 calcium(2+) + 0.0079397 Chloride + 0.0085871 cardiolipin (tetraoctadecanoyl, n-C18:0) + 0.0085871 cardiolipin (14-methyl-hexadecanoyl, anteiso-C17) + 0.0085871 cardiolipin (15-methyl-hexadecanoyl, iso-C17) + 0.0079397 CoA + 0.0079397 Co2+ + 0.026124 CTP + 0.0079397 Cu2+ + 0.056954 L-cysteine + 0.017766 dATP + 0.0091116 dCTP + 0.0091116 dGTP + DNA replication + 0.017766 dTTP + 0.0079397 FAD + 0.0079397 Fe2+ + 0.0079397 Fe3+ + 0.261 L-glutamine + 0.261 L-glutamate + 0.40933 Glycine + 0.0018061 glycerol teichoic acid (n=45), linked, unsubstituted + 0.0018061 glycerol teichoic acid (n=45), linked, D-ala substituted + 0.0018061 glycerol teichoic acid (n=45), linked, glucose substituted + 0.0079397 Reduced glutathione + 0.042403 GTP + 41.257 H+ + 0.081948 L-histidine + 0.0018061 Isoheptadecanoyllipoteichoic acid (n=24), linked, unsubstituted + 0.0018061 Isoheptadecanoyllipoteichoic acid (n=24), linked, N-acetyl-D-glucosamine + 0.0018061 Isoheptadecanoyllipoteichoic acid (n=24), linked, D-alanine substituted + 0.0018061 Isoheptadecanoyllipoteichoic acid (n=24), linked, glucose substituted + 0.27043 L-isoleucine + 0.0079397 potassium + 0.34746 L-leucine + 0.3237 L-lysine + 0.1135 L-methionine + 0.0079397 magnesium + 0.0079397 Mn2+ + 0.0079397 Menaquinone 8 + 0.0079397 NAD+ + 0.0079397 NADP+ + 0.0085871 phosphatidylethanolamine (dioctadecanoyl, n-C18:0) + 0.0085871 Phosphatidylethanolamine (14-methyl-hexadecanoyl, anteiso-C17) + 0.0085871 Phosphatidylethanolamine (15-methyl-hexadecanoyl, iso-C17) + 0.0085871 Phosphatidylglycerol (dioctadecanoyl, n-C18:0) + 0.0085871 Phosphatidylglycerol (14-methyl-hexadecanoyl, anteiso-C17) + 0.0085871 Phosphatidylglycerol (15-methyl-hexadecanoyl, iso-C17) + 0.17619 L-phenylalanine + 0.0079397 Protoheme + 0.16103 L-proline + Protein biosynthesis + 0.0079397 Putrescine + 0.0079397 Pyridoxal 5-phosphate + 0.0079397 Ubiquinone-8 + 0.0079397 Riboflavin + RNA transcription + 0.21675 L-serine + 0.0079397 Siroheme + 0.0079397 sulfate + 0.0079397 Spermidine + 0.0018061 Stearoyllipoteichoic acid (n=24), linked, unsubstituted + 0.0018061 Stearoyllipoteichoic acid (n=24), linked, N-acetyl-D-glucosamine + 0.0018061 Stearoyllipoteichoic acid (n=24), linked, D-alanine substituted + 0.0018061 Stearoyllipoteichoic acid (n=24), linked, glucose substituted + 0.0018061 minor teichoic acid (acetylgalactosamine glucose phosphate, n=30) + 0.001806 teichuronic acid (GlcA + GalNac, 45 repeating unit) + 0.0079397 5,6,7,8-Tetrahydrofolate + 0.0079397 Thiamine diphosphate + 0.18684 L-threonine + 0.054496 L-tryptophan + 0.11104 L-tyrosine + 0.0018061 Undecaprenyl diphosphate + 0.001806 UDP-D-glucuronate + 0.028225 UTP + 0.30772 L-valine + 0.0079397 Zinc → 0.0072242 Peptidoglycan polymer (n-1 subunits) + 41.257 ADP + 0.0079397 apoprotein + Produced biomass + 0.0079397 Cobinamide + 0.0079397 5,6-Dimethylbenzimidazole + 45.354 H2O + 41.2491 phosphate + 0.1849 Diphosphate | cytosol | - | - | -
Nitrate reductase (Menaquinol-8) | 2 H+ [cytosol] + Menaquinol 8 [cytosol] + Nitrate [cytosol] → H2O [cytosol] + 2 H+ [extracellular space] + Menaquinone 8 [cytosol] + Nitrite [cytosol] | several | 1.7.99.4 | 1158694.3.329_3.peg or 1158694.3.330_4.peg or 1158694.3.331_2.peg or 1158694.3.332_1.peg | -
Trimethylamine N-oxide reductase (menaquinol 8) | H+ + Menaquinol 8 + Trimethylamine N-oxide → H2O + Menaquinone 8 + trimethylamine | cytosol | 1.6.6.9 | - | -
NADH dehydrogenase (demethylmenaquinone-8 & 0 protons) | 2-Demethylmenaquinone 8 + H+ + NADH → 2-Demethylmenaquinol 8 + NAD+ | cytosol | 1.6.5.3 | (U3A_RS11910 or U3A_RS11925) or U3A_RS09520 | -
Trimethylamine N-oxide reductase (demethylmenaquinol 8) | 2-Demethylmenaquinol 8 + H+ + Trimethylamine N-oxide → 2-Demethylmenaquinone 8 + H2O + trimethylamine | cytosol | 1.6.6.9 | - | -